A KEGG organism pathway
Organism: Methanosarcina thermophila CHTI-55 (Prokaryotes > Archaea > Methanobacteriota > Methanosarcina)
Projected from a reference pathway through KEGG orthologs, so not all of it need apply to this organism.

[Reaction sequence 1]
1) Chorismate => Anthranilate. Chorismate + Ammonia <=> Anthranilate + Pyruvate + H2O (R00985, EC 4.1.3.27). Catalysed by anthranilate synthase component I: MSTHC_0213; anthranilate synthase component II: MSTHC_0214. Alternatively: Chorismate + L-Glutamine <=> Anthranilate + Pyruvate + L-Glutamate (R00986, EC 4.1.3.27). Catalysed by anthranilate synthase component I: MSTHC_0213; anthranilate synthase component II: MSTHC_0214.
2) Anthranilate <=> N-(5-Phospho-D-ribosyl)anthranilate. N-(5-Phospho-D-ribosyl)anthranilate + Diphosphate <=> Anthranilate + 5-Phospho-alpha-D-ribose 1-diphosphate (R01073, EC 2.4.2.18). Catalysed by anthranilate phosphoribosyltransferase: MSTHC_0211.
3) N-(5-Phospho-D-ribosyl)anthranilate <=> 1-(2-Carboxyphenylamino)-1-deoxy-D-ribulose 5-phosphate (R03509, EC 5.3.1.24). Catalysed by phosphoribosylanthranilate isomerase: MSTHC_0212, MSTHC_1869.
4) 1-(2-Carboxyphenylamino)-1-deoxy-D-ribulose 5-phosphate <=> Indoleglycerol phosphate. 1-(2-Carboxyphenylamino)-1-deoxy-D-ribulose 5-phosphate <=> Indoleglycerol phosphate + CO2 + H2O (R03508, EC 4.1.1.48). Catalysed by indole-3-glycerol phosphate synthase: MSTHC_0208.
5) Indoleglycerol phosphate <=> L-Tryptophan. L-Serine + Indoleglycerol phosphate <=> L-Tryptophan + D-Glyceraldehyde 3-phosphate + H2O (R02722, EC 4.2.1.20). Catalysed by tryptophan synthase alpha chain: MSTHC_0210; tryptophan synthase beta chain: MSTHC_0209; tryptophan synthase beta chain: MSTHC_2206.

[Reaction sequence 2 (genes listed for only part of it)]
1) Phosphoenolpyruvate + D-Erythrose 4-phosphate => 2-Dehydro-3-deoxy-D-arabino-heptonate 7-phosphate. Reaction R01826. No gene is listed for this step.
2) 2-Dehydro-3-deoxy-D-arabino-heptonate 7-phosphate => 3-Dehydroquinate. Reaction R03083. No gene is listed for this step.
3) 3-Dehydroquinate <=> 3-Dehydroshikimate. 3-Dehydroquinate <=> 3-Dehydroshikimate + H2O (R03084, EC 4.2.1.10). Catalysed by 3-dehydroquinate dehydratase I: MSTHC_1504.
4) 3-Dehydroshikimate <=> Shikimate. Shikimate + NADP+ <=> 3-Dehydroshikimate + NADPH + H+ (R02413, EC 1.1.1.25). Catalysed by shikimate dehydrogenase: MSTHC_1503.
5) Shikimate => Shikimate 3-phosphate. ATP + Shikimate <=> ADP + Shikimate 3-phosphate (R02412, EC 2.7.1.71). Catalysed by shikimate kinase: MSTHC_0042, MSTHC_2429.
6) Shikimate 3-phosphate <=> 5-O-(1-Carboxyvinyl)-3-phosphoshikimate. Phosphoenolpyruvate + Shikimate 3-phosphate <=> Orthophosphate + 5-O-(1-Carboxyvinyl)-3-phosphoshikimate (R03460, EC 2.5.1.19). Catalysed by 3-phosphoshikimate 1-carboxyvinyltransferase: MSTHC_1643.
7) 5-O-(1-Carboxyvinyl)-3-phosphoshikimate => Chorismate. 5-O-(1-Carboxyvinyl)-3-phosphoshikimate <=> Chorismate + Orthophosphate (R01714, EC 4.2.3.5). Catalysed by chorismate synthase: MSTHC_1200.

[Reaction sequence 3]
1) Chorismate <=> Prephenate (R01715, EC 5.4.99.5). Catalysed by chorismate mutase: MSTHC_2428.
2) Prephenate => Phenylpyruvate. Prephenate <=> Phenylpyruvate + H2O + CO2 (R01373, EC 4.2.1.51). Catalysed by prephenate dehydratase: MSTHC_0781.
3) Phenylpyruvate <=> L-Phenylalanine. L-Phenylalanine + 2-Oxoglutarate <=> Phenylpyruvate + L-Glutamate (R00694, EC 2.6.1.1, 2.6.1.9). Catalysed by aspartate aminotransferase: MSTHC_2434, MSTHC_0701; histidinol-phosphate aminotransferase: MSTHC_1381.

[Reaction sequence 4]
1) Chorismate <=> Prephenate. Reaction R01715 (MSTHC_2428), as in step 1 of reaction sequence 3.
2) Prephenate <=> 3-(4-Hydroxyphenyl)pyruvate. Prephenate + NAD+ <=> 3-(4-Hydroxyphenyl)pyruvate + CO2 + NADH + H+ (R01728, EC 1.3.1.12). Catalysed by prephenate dehydrogenase: MSTHC_1502.
3) 3-(4-Hydroxyphenyl)pyruvate <=> L-Tyrosine. L-Tyrosine + 2-Oxoglutarate <=> 3-(4-Hydroxyphenyl)pyruvate + L-Glutamate (R00734, EC 2.6.1.1, 2.6.1.9). Catalysed by aspartate aminotransferase: MSTHC_2434, MSTHC_0701; histidinol-phosphate aminotransferase: MSTHC_1381.

[Further reactions]
- L-Arogenate => L-Phenylalanine. L-Arogenate <=> L-Phenylalanine + H2O + CO2 (R00691, EC 4.2.1.51). Catalysed by prephenate dehydratase: MSTHC_0781.
- Indoleglycerol phosphate <=> Indole. Indoleglycerol phosphate <=> Indole + D-Glyceraldehyde 3-phosphate (R02340, EC 4.2.1.20). Catalysed by tryptophan synthase alpha chain: MSTHC_0210; tryptophan synthase beta chain: MSTHC_0209; tryptophan synthase beta chain: MSTHC_2206.
- Indole => L-Tryptophan. L-Serine + Indole <=> L-Tryptophan + H2O (R00674, EC 4.2.1.20). Catalysed by tryptophan synthase alpha chain: MSTHC_0210; tryptophan synthase beta chain: MSTHC_0209; tryptophan synthase beta chain: MSTHC_2206.
- D-Fructose 1,6-bisphosphate => 6-Deoxy-5-ketofructose 1-phosphate. Methylglyoxal + D-Fructose 1,6-bisphosphate <=> D-Glyceraldehyde 3-phosphate + 6-Deoxy-5-ketofructose 1-phosphate (R10049, EC 2.2.1.11). Catalysed by fructose-bisphosphate aldolase / 6-deoxy-5-ketofructose 1-phosphate synthase: MSTHC_0965.
- 6-Deoxy-5-ketofructose 1-phosphate + L-Aspartate 4-semialdehyde => 2-Amino-3,7-dideoxy-D-threo-hept-6-ulosonic acid. L-Aspartate 4-semialdehyde + 6-Deoxy-5-ketofructose 1-phosphate <=> 2-Amino-3,7-dideoxy-D-threo-hept-6-ulosonic acid + Hydroxypyruvaldehyde phosphate (R08568, EC 2.2.1.10). Catalysed by fructose-bisphosphate aldolase / 2-amino-3,7-dideoxy-D-threo-hept-6-ulosonate synthase: MSTHC_1138, MSTHC_1506.
- 2-Amino-3,7-dideoxy-D-threo-hept-6-ulosonic acid => 3-Dehydroquinate. 2-Amino-3,7-dideoxy-D-threo-hept-6-ulosonic acid + H2O + NAD+ <=> 3-Dehydroquinate + Ammonia + NADH + H+ (R08569, EC 1.4.1.24). Catalysed by 3-dehydroquinate synthase II: MSTHC_1505.
- D-Fructose 1-phosphate => 6-Deoxy-5-ketofructose 1-phosphate. Methylglyoxal + D-Fructose 1-phosphate <=> D-Glyceraldehyde + 6-Deoxy-5-ketofructose 1-phosphate (R10050, EC 2.2.1.11). Catalysed by fructose-bisphosphate aldolase / 6-deoxy-5-ketofructose 1-phosphate synthase: MSTHC_0965.

Name of this pathway: Phenylalanine, tyrosine and tryptophan biosynthesis - Methanosarcina thermophila CHTI-55
KEGG pathway mthe00400
Class: Metabolism > Amino acid metabolism

[Modules complete in this genome]
- Tryptophan biosynthesis, chorismate => tryptophan (M00023)
